One subsystem of Path2Models BMID000000142367, a genome-scale metabolic model of Escherichia coli O18:K1:H7 (strain IHE3034 / ExPEC): 1 reaction and 1 gene.
The model assigns no subsystems; reactions are grouped by the KEGG pathway of their KEGG reaction, so a group may be only a fragment of its pathway. Arrows are two-way because the pipeline did not curate directions.

- H2O + penicillin ⇌ penicilloic acid in the intracellular. Penicillin hydrolase (EC 3.5.2.6), encoded by ECOK1_4664.

Subsystem: Penicillin and cephalosporin biosynthesis